One subsystem of Path2Models BMID000000141068, a genome-scale metabolic model of Bacillus cereus (strain ZK / E33L): 1 reaction and 1 gene.
The model assigns no subsystems; reactions are grouped by the KEGG pathway of their KEGG reaction, so a group may be only a fragment of its pathway. Arrows are two-way because the pipeline did not curate directions.

1. Linoleoyl-CoA,hydrogen-donor:oxygen oxidoreductase, EC 1.14.19.-, 1.14.19.3
   2 H2O + gamma-linolenate + an oxidized electron acceptor <=> AH2 + linoleate + dioxygen  (intracellular)
   Genes: MetaCyc_GHG7_385_MONOMER

Subsystem: Linoleic acid metabolism